One subsystem of Path2Models BMID000000140418, a genome-scale metabolic model of Acetohalobium arabaticum (strain ATCC 49924 / DSM 5501 / Z-7288): 2 reactions and 2 genes.
The model assigns no subsystems; reactions are grouped by the KEGG pathway of their KEGG reaction, so a group may be only a fragment of its pathway. Arrows are two-way because the pipeline did not curate directions.

reaction | equation | compartment | EC | gene rule | PMID
butanoyl-CoA:acetyl-CoA C-butanoyltransferase | CoA + 3-oxohexanoyl-CoA ⇌ acetyl-CoA(4-) + butanoyl-CoA | intracellular | 2.3.1.155, 2.3.1.16, 2.3.1.9 | Acear_1839 | -
Palmitoyl-CoA hydrolase | H2O + palmitoyl-CoA ⇌ H(+) + palmitate + CoA | intracellular | 3.1.2.2, 3.1.2.22 | MetaCyc_GHPK_1418_MONOMER | -

Subsystem: Fatty acid elongation